Sulfur metabolism - Virgibacillus sp. MSP4-1
KEGG pathway vim00920
Organism: Virgibacillus sp. MSP4-1 (Prokaryotes > Bacteria > Bacilli > Virgibacillus)
Derived from the reference map by orthology, which does not show that the pathway is active here.
Class: Metabolism > Energy metabolism

## Cysteine biosynthesis, serine => cysteine (module M00021, complete in this genome)
1. L-Serine => O-Acetyl-L-serine. L-Serine + Acetyl-CoA <=> O-Acetyl-L-serine + CoA (R00586, EC 2.3.1.30). Catalysed by serine O-acetyltransferase: cysE (GWK91_13710).
2. O-Acetyl-L-serine + Hydrogen sulfide => L-Cysteine. O-Acetyl-L-serine + Hydrogen sulfide <=> L-Cysteine + Acetate (R00897, EC 2.5.1.47). Catalysed by cysteine synthase: cysK (GWK91_12145), cysK (GWK91_13560).

## Assimilatory sulfate reduction, sulfate => H2S (module M00176, partly present)
1. Sulfate <=> Adenylyl sulfate. ATP + Sulfate <=> Diphosphate + Adenylyl sulfate (R00529, EC 2.7.7.4). Catalysed by sulfate adenylyltransferase: sat (GWK91_10975).
2. Adenylyl sulfate => 3'-Phosphoadenylyl sulfate. ATP + Adenylyl sulfate <=> ADP + 3'-Phosphoadenylyl sulfate (R00509, EC 2.7.1.25). Catalysed by adenylylsulfate kinase: cysC (GWK91_10965).
3. 3'-Phosphoadenylyl sulfate => Sulfite. Thioredoxin + 3'-Phosphoadenylyl sulfate <=> Thioredoxin disulfide + Sulfite + Adenosine 3',5'-bisphosphate (R02021, EC 1.8.4.8). Catalysed by phosphoadenosine phosphosulfate reductase: GWK91_06765.
4. Sulfite <=> Hydrogen sulfide. Reaction R00858 or R00859. No gene is listed for this step.

## Further reactions
  3'-Phosphoadenylyl sulfate => Adenylyl sulfate. 3'-Phosphoadenylyl sulfate + H2O <=> Adenylyl sulfate + Orthophosphate (R00508, EC 3.1.3.7). Catalysed by 3'(2'), 5'-bisphosphate nucleotidase: cysQ (GWK91_10960); bifunctional oligoribonuclease and PAP phosphatase NrnA: GWK91_08610.
  O-Succinyl-L-homoserine + Hydrogen sulfide => Succinate + L-Homocysteine. O-Succinyl-L-homoserine + Hydrogen sulfide <=> L-Homocysteine + Succinate (R01288, EC 2.5.1.48). Catalysed by cystathionine gamma-synthase: GWK91_09485.
  L-Homocysteine => Hydrogen sulfide. L-Homocysteine + H2O <=> Hydrogen sulfide + Ammonia + 2-Oxobutanoate (R01283, EC 4.4.1.2). Catalysed by cystathionine gamma-lyase / homocysteine desulfhydrase: GWK91_05705.
  Thiosulfate => Sulfite. Thiosulfate + Cyanide ion <=> Sulfite + Thiocyanate (R01931, EC 2.8.1.1). Catalysed by thiosulfate/3-mercaptopyruvate sulfurtransferase: GWK91_02240.
  L-Homoserine => O-Succinyl-L-homoserine. Succinyl-CoA + L-Homoserine <=> CoA + O-Succinyl-L-homoserine (R01777, EC 2.3.1.46). Catalysed by homoserine O-succinyltransferase/O-acetyltransferase: metA (GWK91_12525).
  Alkanesulfonate => Sulfite. Alkanesulfonate + Reduced FMN + Oxygen <=> Aldehyde + FMN + Sulfite + H2O (R07210, EC 1.14.14.5). Catalysed by FMN reductase: GWK91_00080, ssuE (GWK91_02660), GWK91_14185.
  Dimethyl sulfone => Methanesulfonic acid. Dimethyl sulfone + 2 Reduced FMN + 2 Oxygen <=> Methanesulfonic acid + Formaldehyde + 2 FMN + 2 H2O (R10203, EC 1.14.14.35). Catalysed by dimethylsulfone monooxygenase: GWK91_02805.
  Methanesulfonic acid => Sulfite. Methanesulfonic acid + Reduced FMN + Oxygen <=> FMN + Sulfite + H2O + Formaldehyde (R10206, EC 1.14.14.34, 1.14.14.5). Catalysed by FMN reductase: GWK91_00080, ssuE, GWK91_14185.

## Modules complete in this genome
  Cysteine biosynthesis, serine => cysteine (M00021)
